Propanoate metabolism - Chlamydia muridarum Nigg CM972
KEGG pathway cmur00640
Organism: Chlamydia muridarum Nigg CM972 (Prokaryotes > Bacteria > Chlamydiota > Chlamydia)
Genes are placed on KEGG's reference pathway by orthology. The organism may not use every step.
Class: Metabolism > Carbohydrate metabolism

## Reactions
  Thiamin diphosphate + 2-Oxobutanoate => 2-(alpha-Hydroxypropyl)thiamine diphosphate. 2-Oxobutanoate + Thiamin diphosphate <=> 2-(alpha-Hydroxypropyl)thiamine diphosphate + CO2 (R10996, EC 1.2.4.4). Catalysed by 2-oxoisovalerate dehydrogenase E1 component: Y015_03255.
  2-(alpha-Hydroxypropyl)thiamine diphosphate + Enzyme N6-(lipoyl)lysine <=> Enzyme N6-(S-propyldihydrolipoyl)lysine + Thiamin diphosphate (R10997, EC 1.2.4.4). Catalysed by 2-oxoisovalerate dehydrogenase E1 component: Y015_03255.
  Enzyme N6-(dihydrolipoyl)lysine => Enzyme N6-(lipoyl)lysine. Enzyme N6-(dihydrolipoyl)lysine + NAD+ <=> Enzyme N6-(lipoyl)lysine + NADH + H+ (R07618, EC 1.8.1.4). Catalysed by dihydrolipoyl dehydrogenase: Y015_04485.
  Acetyl-CoA => Malonyl-CoA. ATP + Acetyl-CoA + HCO3- <=> ADP + Orthophosphate + Malonyl-CoA (R00742, EC 6.4.1.2). Catalysed by acetyl-CoA carboxylase, biotin carboxylase subunit: Y015_02070; acetyl-CoA carboxylase carboxyl transferase subunit alpha: Y015_02830; acetyl-CoA carboxylase carboxyl transferase subunit beta: Y015_02980; acetyl-CoA carboxylase biotin carboxyl carrier protein: Y015_02065.
  Succinate <=> Succinyl-CoA. ATP + Succinate + CoA <=> ADP + Orthophosphate + Succinyl-CoA (R00405, EC 6.2.1.5). Catalysed by succinyl-CoA synthetase alpha subunit: Y015_01100; succinyl-CoA synthetase beta subunit: sucC (Y015_01095).
